CL_bin_12_pep (JianfengLiu1/Biohydrogen_GEMs_iMeta): Pentose phosphate pathway
Organism: an organism or community that the file does not name
8 reactions and 7 genes.
The model file names no subsystems; reactions are grouped by the subsystem or pathway that their identifiers have in BiGG, VMH, KEGG or MetaCyc, so a group may be only a fragment of its pathway.

1. Beta-D-Glucose-6-phosphate NADP+ 1-oxoreductase, EC 1.1.1.363, 1.1.1.49
   Beta D glucose 6 phosphate + NADP+ → 6-phospho-D-glucono-1,5-lactone + H+ + NADPH  (cytosol)
   Genes: CL_bin_12_GM000767
   KEGG R02736; MetaNetX MNXR99903

2. Glucose 6-phosphate dehydrogenase, EC 1.1.1.363, 1.1.1.49
   D-Glucose 6-phosphate + NADP+ ⇌ 6-phospho-D-glucono-1,5-lactone + H+ + NADPH  (cytosol)
   Genes: CL_bin_12_GM000767
   Rhea 15841, 15842; KEGG R00835; MetaNetX MNXR99907

3. 6-phosphogluconolactonase, EC 3.1.1.31
   6-phospho-D-glucono-1,5-lactone + H2O → 6-Phospho-D-gluconate + H+  (cytosol)
   Genes: CL_bin_12_GM001373
   Rhea 12556, 12557; KEGG R02035; MetaNetX MNXR102539

4. Phosphogluconate dehydrogenase, EC 1.1.1.351, 1.1.1.44
   6-Phospho-D-gluconate + NADP+ → CO2 + NADPH + D-Ribulose 5-phosphate  (cytosol)
   Genes: CL_bin_12_GM000766 or CL_bin_12_GM001032
   Rhea 10116, 10117; KEGG R01528; MetaNetX MNXR100389

5. Ribulose 5-phosphate 3-epimerase, EC 5.1.3.1
   D-Ribulose 5-phosphate ⇌ D-Xylulose 5-phosphate  (cytosol)
   Genes: CL_bin_12_GM000450
   Rhea 13677, 13678; KEGG R01529; MetaNetX MNXR104083

6. Phosphoketolase (xylulose-5-phosphate utilizing)
   Phosphate + D-Xylulose 5-phosphate → Acetyl phosphate + Glyceraldehyde 3-phosphate + H2O  (cytosol)
   Genes: CL_bin_12_GM000785

7. Transketolase, EC 2.2.1.1
   D-Erythrose 4-phosphate + D-Xylulose 5-phosphate ⇌ D-Fructose 6-phosphate + Glyceraldehyde 3-phosphate  (cytosol)
   Rhea 27626, 27627; KEGG R01830; MetaNetX MNXR104869

8. Ribose-5-phosphate isomerase, EC 5.3.1.6
   Alpha-D-Ribose 5-phosphate ⇌ D-Ribulose 5-phosphate  (cytosol)
   Genes: CL_bin_12_GM000908
   MetaNetX MNXR104084